De Novo Triacylglycerol Biosynthesis TG(a-25:0/a-15:0/a-15:0) (SMP0039155, PW040059)

Organism: Homo sapiens
Category: Metabolic

Reactions:
1. NADH + Dihydroxyacetone phosphate + Hydrogen Ion => NAD + Glycerol 3-phosphate; catalyst: Glycerol-3-phosphate dehydrogenase [NAD(+)], cytoplasmic (GPD1)
2. Anteisopentacosanoyl-CoA + Glycerol 3-phosphate => Coenzyme A + LPA(a-25:0/0:0); catalyst: Glycerol-3-phosphate acyltransferase 1, mitochondrial (GPAM)
3. LPA(a-25:0/0:0) + Anteisopentadecanoyl-CoA => Coenzyme A + PA(a-25:0/a-15:0); catalyst: 1-acyl-sn-glycerol-3-phosphate acyltransferase alpha (AGPAT1)
4. Water + PA(a-25:0/a-15:0) => DG(a-25:0/a-15:0/0:0) + Phosphate; catalyst: Phosphatidate phosphatase LPIN1 (LPIN1)
5. Anteisopentadecanoyl-CoA + DG(a-25:0/a-15:0/0:0) => Coenzyme A + TG(a-25:0/a-15:0/a-15:0); catalyst: Diacylglycerol O-acyltransferase 1 (DGAT1)

Linked pathways:
Glycolysis via Dihydroxyacetone phosphate

Proteins:
Glycerol-3-phosphate acyltransferase 1, mitochondrial (GPAM, Q9HCL2); Glycerol-3-phosphate dehydrogenase [NAD(+)], cytoplasmic (GPD1, P21695); 1-acyl-sn-glycerol-3-phosphate acyltransferase alpha (AGPAT1, Q99943); Diacylglycerol O-acyltransferase 1 (DGAT1, O75907); Phosphatidate phosphatase LPIN1 (LPIN1, Q14693)

Metabolites:
Anteisopentacosanoyl-CoA; Anteisopentadecanoyl-CoA; Coenzyme A; DG(a-25:0/a-15:0/0:0); Dihydroxyacetone phosphate; Glycerol 3-phosphate; Hydrogen Ion; LPA(a-25:0/0:0); NAD; NADH; PA(a-25:0/a-15:0); Phosphate; TG(a-25:0/a-15:0/a-15:0); Water

Summary:
A triglyceride (TG, triacylglycerol, TAG, or triacylglyceride) is an ester derived from glycerol and three fatty acids. Triglycerides are the main constituents of body fat in humans and other animals, as well as vegetable fat. They are also present in the blood to enable the bidirectional transference of adipose fat and blood glucose from the liver, and are a major component of human skin oils. (Wikipedia) De novo biosynthesis of triglycerides is also known as the phosphatidic acid pathway, and it is mainly associated with the liver and adipose tissue. All membrane-localized enzymes are coloured dark green in the image. First, dihydroxyacetone phosphate (or glycerone phosphate) from glycolysis is used by the cytosolic enzyme glycerol-3-phosphate dehydrogenase [NAD(+)] to synthesize sn-glycerol 3-phosphate. Second, the mitochondrial outer membrane enzyme glycerol-3-phosphate acyltransferase esterifies an acyl-group to the sn-1 position of sn-glycerol 3-phosphate to form 1-acyl-sn-glycerol 3-phosphate (lysophosphatidic acid or LPA). The next three steps are localized to the endoplasmic reticulum membrane. The enzyme 1-acyl-sn-glycerol-3-phosphate acyltransferase converts LPA into phosphatidic acid (1,2-diacyl-sn-glycerol 3-phosphate) by esterifying an acyl-group to the sn-2 position of the glycerol backbone. Next, magnesium-dependent phosphatidate phosphatase catalyzes the conversion of phosphatidic acid into diacylglycerol. Last, the enzyme diacylglycerol O-acyltransferase synthesizes triacylglycerol from diacylglycerol and a fatty acyl-CoA.

References:
PMID 18238778, PMID 21873652, PMID 16214399, PMID 8944226, PMID 24549054, PMID 7772607, PMID 14702039, PMID 17974005